A KEGG organism pathway
Organism: Pseudomonas aeruginosa MTB-1 (Prokaryotes > Bacteria > other Gammaproteobacteria > Pseudomonas)
The steps and any description are KEGG's general ones. This genome's genes are matched to them by orthology.

Reaction sequence 1:
Step 1: Catechol => cis,cis-Muconate. Catechol + Oxygen <=> cis,cis-Muconate (R00817, EC 1.13.11.1). Catalysed by catechol 1,2-dioxygenase: U769_12690.
Step 2: cis,cis-Muconate <=> (S)-5-Oxo-2,5-dihydrofuran-2-acetate (R06989, EC 5.5.1.1). Catalysed by muconate cycloisomerase: U769_12680.
Step 3: (S)-5-Oxo-2,5-dihydrofuran-2-acetate <=> 2-Oxo-2,3-dihydrofuran-5-acetate (R06990, EC 5.3.3.4). Catalysed by muconolactone D-isomerase: U769_12685.
Step 4: 2-Oxo-2,3-dihydrofuran-5-acetate => 3-Oxoadipate. 2-Oxo-2,3-dihydrofuran-5-acetate + H2O <=> 3-Oxoadipate (R02991, EC 3.1.1.24). Catalysed by 3-oxoadipate enol-lactonase: U769_01155, U769_02460, U769_08750.

Further reactions:
Cyclohexane-1-carboxylate => trans-4-Hydroxycyclohexanecarboxylate. Cyclohexane-1-carboxylate + 2 Reduced ferredoxin + Oxygen + 2 H+ <=> trans-4-Hydroxycyclohexanecarboxylate + 2 Oxidized ferredoxin + H2O (R13327, EC 1.14.15.40). Catalysed by ferredoxin, 2Fe-2S: U769_05825.
3-Oxoadipyl-CoA => Succinyl-CoA + Acetyl-CoA. Succinyl-CoA + Acetyl-CoA <=> CoA + 3-Oxoadipyl-CoA (R00829, EC 2.3.1.16, 2.3.1.174). Catalysed by acetyl-CoA acyltransferase: U769_07520, fadA (U769_09865), U769_10240; 3-oxoadipyl-CoA thiolase: U769_01140.
3,4-Dihydroxybenzoate => 3-Carboxy-cis,cis-muconate. 3,4-Dihydroxybenzoate + Oxygen <=> 3-Carboxy-cis,cis-muconate (R01631, EC 1.13.11.3). Catalysed by protocatechuate 3,4-dioxygenase, alpha subunit: U769_00800; protocatechuate 3,4-dioxygenase, beta subunit: U769_00795.
3-Carboxy-cis,cis-muconate => 2-Carboxy-2,5-dihydro-5-oxofuran-2-acetate. 2-Carboxy-2,5-dihydro-5-oxofuran-2-acetate <=> 3-Carboxy-cis,cis-muconate (R03307, EC 5.5.1.2). Catalysed by 3-carboxy-cis,cis-muconate cycloisomerase: U769_01150.
2-Carboxy-2,5-dihydro-5-oxofuran-2-acetate <=> 2-Oxo-2,3-dihydrofuran-5-acetate. 2-Carboxy-2,5-dihydro-5-oxofuran-2-acetate <=> 2-Oxo-2,3-dihydrofuran-5-acetate + CO2 (R03470, EC 4.1.1.44). Catalysed by 4-carboxymuconolactone decarboxylase: U769_01160, U769_24120.
4-Hydroxybenzoate <=> 3,4-Dihydroxybenzoate. 4-Hydroxybenzoate + Oxygen + NADPH + H+ <=> 3,4-Dihydroxybenzoate + NADP+ + H2O (R01298, EC 1.14.13.2). Catalysed by p-hydroxybenzoate 3-monooxygenase: U769_01240.
4-Hydroxybenzoyl-CoA => 4-Hydroxybenzoate. 4-Hydroxybenzoyl-CoA + H2O <=> 4-Hydroxybenzoate + CoA (R01301, EC 3.1.2.23). Catalysed by 4-hydroxybenzoyl-CoA thioesterase: U769_20940.
3-Hydroxypimeloyl-CoA => 3-Oxopimeloyl-CoA. 3-Hydroxypimeloyl-CoA + NAD+ <=> 3-Oxopimeloyl-CoA + NADH + H+ (R05305, EC 1.1.1.35). Catalysed by 3-hydroxyacyl-CoA dehydrogenase / enoyl-CoA hydratase / 3-hydroxybutyryl-CoA epimerase: U769_17035; 3-hydroxyacyl-CoA dehydrogenase / enoyl-CoA hydratase / 3-hydroxybutyryl-CoA epimerase / enoyl-CoA isomerase: fadB (U769_09860).
3-Oxopimeloyl-CoA => Glutaryl-CoA. 3-Oxopimeloyl-CoA + CoA <=> Glutaryl-CoA + Acetyl-CoA (R05586, EC 2.3.1.16). Catalysed by acetyl-CoA acyltransferase: U769_07520, fadA, U769_10240.
Glutaryl-CoA => Crotonoyl-CoA. Glutaryl-CoA + Electron-transferring flavoprotein <=> Crotonoyl-CoA + Reduced electron-transferring flavoprotein + CO2 (R02488, EC 1.3.8.6). Catalysed by glutaryl-CoA dehydrogenase: U769_02290.
Crotonoyl-CoA => (S)-3-Hydroxybutanoyl-CoA. (S)-3-Hydroxybutanoyl-CoA <=> Crotonoyl-CoA + H2O (R03026, EC 4.2.1.17). Catalysed by enoyl-CoA hydratase: U769_06935, U769_17600; 3-hydroxyacyl-CoA dehydrogenase / enoyl-CoA hydratase / 3-hydroxybutyryl-CoA epimerase: U769_17035; 3-hydroxyacyl-CoA dehydrogenase / enoyl-CoA hydratase / 3-hydroxybutyryl-CoA epimerase / enoyl-CoA isomerase: fadB.
(S)-3-Hydroxybutanoyl-CoA => Acetoacetyl-CoA. (S)-3-Hydroxybutanoyl-CoA + NADP+ <=> Acetoacetyl-CoA + NADPH + H+ (R01976, EC 1.1.1.157). Catalysed by 3-hydroxybutyryl-CoA dehydrogenase: U769_06940, U769_17605.
Acetoacetyl-CoA => Acetyl-CoA. 2 Acetyl-CoA <=> CoA + Acetoacetyl-CoA (R00238, EC 2.3.1.16, 2.3.1.9). Catalysed by acetyl-CoA C-acetyltransferase: U769_05215, U769_12450, U769_15275, U769_17040, U769_26270; acetyl-CoA acyltransferase: U769_07520, fadA, U769_10240.
Benzoate => (1R,6S)-1,6-Dihydroxycyclohexa-2,4-diene-1-carboxylate. Benzoate + NADH + H+ + Oxygen <=> (1R,6S)-1,6-Dihydroxycyclohexa-2,4-diene-1-carboxylate + NAD+ (R05621, EC 1.14.12.10). Catalysed by benzoate/toluate 1,2-dioxygenase subunit alpha: U769_12635; benzoate/toluate 1,2-dioxygenase subunit beta: U769_12640; benzoate/toluate 1,2-dioxygenase reductase component: U769_12645.
(1R,6S)-1,6-Dihydroxycyclohexa-2,4-diene-1-carboxylate => Catechol. (1R,6S)-1,6-Dihydroxycyclohexa-2,4-diene-1-carboxylate + NAD+ <=> Catechol + NADH + CO2 + H+ (R00813, EC 1.3.1.25). Catalysed by dihydroxycyclohexadiene carboxylate dehydrogenase: benD (U769_12650).
Benzoate => (1R,6S)-1,6-Dihydroxycyclohexa-2,4-diene-1-carboxylate. Benzoate + NADPH + H+ + Oxygen <=> (1R,6S)-1,6-Dihydroxycyclohexa-2,4-diene-1-carboxylate + NADP+ (R05622, EC 1.14.12.10). Catalysed by benzoate/toluate 1,2-dioxygenase subunit alpha: U769_12635; benzoate/toluate 1,2-dioxygenase subunit beta: U769_12640; benzoate/toluate 1,2-dioxygenase reductase component: U769_12645.

This pathway is Benzoate degradation - Pseudomonas aeruginosa MTB-1.
KEGG pathway paem00362
Class: Metabolism > Xenobiotics biodegradation and metabolism

Modules complete in this genome:
Benzoate degradation, benzoate => catechol / methylbenzoate => methylcatechol (M00551)
Catechol ortho-cleavage, catechol => 3-oxoadipate (M00568)
